Oxidative Phosphorylation in an organism or community that the file does not name
Subsystem of bg11-EX_photon_e:478.046-treatment_9h_43.5Context_Model (extrevaro/e-merlin), a genome-scale metabolic model of an organism or community that the file does not name. It holds 6 reactions and 18 genes.
The model file names no subsystems; reactions are grouped by the subsystem or pathway that their identifiers have in BiGG, VMH, KEGG or MetaCyc, so a group may be only a fragment of its pathway.

reaction | equation | compartment | EC | gene rule | PMID
Cytochrome oxidase bd (plastocianine-8  2 protons) (periplasm) | Plastoquinol + 0.5 O2 => Plastoquinone + H2O | periplasm | - | SGL_RS05010 and SGL_RS05015 | -
NADH dehydrogenase (ubiquinone-8 ) | H+ + NADH + Ubiquinone-8 => NAD+ + Ubiquinol-8 | cytosol | - | SGL_RS02610 or SGL_RS08115 or SGL_RS08135 or SGL_RS17540 | -
NADH dehydrogenase 2 (plastoquinone-8) (tilacoide) | H+ [cytosol] + NADH [cytosol] + Plastoquinone [thylakoid lumen] => NAD+ [cytosol] + Plastoquinol [thylakoid lumen] | several | - | SGL_RS08115 or SGL_RS08135 or SGL_RS17540 | -
Thioredoxin reductase (NADPH) | H+ + NADPH + Oxidized thioredoxin => NADP+ + Reduced thioredoxin | cytosol | 1.6.4.5, 1.8.1.9 | SGL_RS18325 | -
Polyphosphate kinase | ATP C10H12N5O13P3 + Diphosphate <=> ADP C10H12N5O10P2 + Inorganic triphosphate | cytosol | - | SGL_RS15845 | -
ATP synthetase(u) | 3 ADP C10H12N5O10P2 [cytosol] + 14 H+ [thylakoid lumen] + 3 Phosphate [cytosol] => 3 H2O [cytosol] + 3 ATP C10H12N5O13P3 [cytosol] + 11 H+ [cytosol] | several | - | SGL_RS02670 and SGL_RS02675 and SGL_RS02680 and SGL_RS02685 and SGL_RS02690 and SGL_RS02695 and SGL_RS02700 and SGL_RS02705 and SGL_RS09705 and SGL_RS09710 | -

Genes: SGL_RS05010, SGL_RS05015, SGL_RS02610, SGL_RS08115, SGL_RS08135, SGL_RS17540, SGL_RS18325, SGL_RS15845, SGL_RS02670, SGL_RS02675, SGL_RS02680, SGL_RS02685, SGL_RS02690, SGL_RS02695, SGL_RS02700, SGL_RS02705, SGL_RS09705, SGL_RS09710